One subsystem of SRR9206439.asm1 (Gibbons-Lab/2021_microbiome_course_data), a genome-scale metabolic model of an organism or community that the file does not name: 6 reactions and 6 genes.
The model file names no subsystems; reactions are grouped by the subsystem or pathway that their identifiers have in BiGG, VMH, KEGG or MetaCyc, so a group may be only a fragment of its pathway.

reaction | equation | compartment | EC | gene rule | PMID
Acyl-CoA dehydrogenase (butanoyl-CoA) | Crotonoyl-CoA + H+ + NADH -> Butanoyl-CoA + NAD+ | cytosol | 1.3.1.44, 1.3.1.9, 1.3.99.2 | k141_21_56 | -
Acyl-CoA dehydrogenase (hexanoyl-CoA) | H+ + Trans-Hex-2-enoyl-CoA + NADH <-> Hexanoyl-CoA (n-C6:0CoA) + NAD+ | cytosol | 1.3.1.44 | k141_21_56 | -
Acyl-CoA dehydrogenase (octanoyl-CoA) | NAD+ + Octanoyl-CoA (n-C8:0CoA) <-> H+ + NADH + Trans-Oct-2-enoyl-CoA | cytosol | 1.3.99.3 | k141_21_56 | -
Fatty acid  CoA ligase  tetradecanoate | ATP + CoA + Tetradecanoate (n-C14:0) -> AMP + Diphosphate + Tetradecanoyl-CoA (n-C14:0CoA) | cytosol | - | k141_106_48 or k141_78_148 or k141_92_23 or k141_92_53 | -
Acyl-CoA dehydrogenase (tetradecanoyl-CoA) | NAD+ + Tetradecanoyl-CoA (n-C14:0CoA) <-> H+ + NADH + Trans-Tetradec-2-enoyl-CoA | cytosol | 1.3.99.3 | k141_21_56 | -
HBCH | (S)-3-Hydroxybutanoyl-CoA + 4 H+ -> Crotonyl-CoA + H2O | cytosol | - | k141_81_22 | -

Subsystem: Fatty Acid Degradation